One subsystem of 2702.438 (emmamglass/bacterialvaginosis_interactions), a genome-scale metabolic model of Gardnerella vaginalis: 3 reactions and 2 genes.
The model file names no subsystems; reactions are grouped by the subsystem or pathway that their identifiers have in BiGG, VMH, KEGG or MetaCyc, so a group may be only a fragment of its pathway.
Gene identifiers with a prefix, such as gvg:HMPREF0421_20575, appear to be sequence matches in KEGG and can belong to other species.

- Phosphate + Acetyl-CoA ⇌ Acetylphosphate + CoA in the cytosol. Acetyl-Coa:Phosphate Acetyltransferase (EC 2.3.1.8), encoded by gvg:HMPREF0421_20575.
- ATP + Acetate ⇌ ADP + Acetylphosphate in the cytosol. Acetate Kinase (Ec:2.7.2.1) (EC 2.7.2.15), encoded by gvg:HMPREF0421_20574.
- Cysteamine + O2 ⇌ Hypotaurine + H+ in the cytosol. Cysteamine:oxygen oxidoreductase (EC 1.13.11.19), no gene assigned.

Genes: gvg:HMPREF0421_20575, gvg:HMPREF0421_20574

Subsystem: Taurine and hypotaurine metabolism